Path2Models BMID000000141385: Nicotinate and nicotinamide metabolism
Organism: Campylobacter fetus subsp. fetus (strain 82-40)
11 reactions and 8 genes.
The model assigns no subsystems; reactions are grouped by the KEGG pathway of their KEGG reaction, so a group may be only a fragment of its pathway. Arrows are two-way because the pipeline did not curate directions.

- Iminoaspartate + glycerone phosphate ⇌ 2 H2O + quinolinate(2-) + phosphate in the intracellular. glycerone phosphate:iminosuccinate alkyltransferase (cyclizing) (EC 2.5.1.72), encoded by CFF8240_0757.
- 2 H(+) + 5-phosphoribosyl diphosphate + quinolinate(2-) ⇌ diphosphate(3-) + CO(2) + nicotinate beta-D-ribonucleotide in the intracellular. Nicotinate-nucleotide:pyrophosphate phosphoribosyltransferase (carboxylating) (EC 2.4.2.19), encoded by CFF8240_0821.
- nicotinate beta-D-ribonucleotide + H2O ⇌ beta-D-ribosylnicotinate + phosphate in the intracellular. Nicotinate D-ribonucleotide phosphohydrolase (EC 3.1.3.5), encoded by CFF8240_0325 or CFF8240_1753.
- H(+) + nicotinate beta-D-ribonucleotide + ATP ⇌ diphosphate(3-) + deamido-NAD(2-) in the intracellular. ATP:nicotinamide-nucleotide adenylyltransferase (EC 2.7.7.1, 2.7.7.18), encoded by CFF8240_1430.
- H(+) + diphosphate(3-) + AMP + NAD(+) ⇌ NH4(+) + ATP + deamido-NAD(2-) in the intracellular. deamido-NAD+:ammonia ligase (AMP-forming) (EC 6.3.1.5, 6.3.5.1), encoded by CFF8240_1078.
- H2O + ATP + deamido-NAD(2-) + L-glutamine zwitterion ⇌ H(+) + diphosphate(3-) + AMP + NAD(+) + L-glutamate in the intracellular. Deamido-NAD+:L-glutamine amido-ligase (AMP-forming) (EC 6.3.1.5, 6.3.5.1), encoded by CFF8240_1078.
- H(+) + ATP + beta-nicotinamide D-ribonucleotide ⇌ diphosphate(3-) + NAD(+) in the intracellular. ATP:nicotinamide-nucleotide adenylyltransferase (EC 2.7.7.1, 2.7.7.18), encoded by CFF8240_1430.
- H(+) + NADP(+) + ADP ⇌ ATP + NAD(+) in the intracellular. ATP:NAD+ 2'-phosphotransferase (EC 2.7.1.23), encoded by CFF8240_1195.
- NADPH + NAD(+) ⇌ NADH(2-) + NADP(+) in the intracellular. NADPH:NAD+ oxidoreductase (EC 1.6.1.1, 1.6.1.2), encoded by CFF8240_1195.
- H(+) + nicotinamide + 5-phosphoribosyl diphosphate ⇌ diphosphate(3-) + beta-nicotinamide D-ribonucleotide in the intracellular. nicotinamide-D-ribonucleotide:diphosphate phospho-alpha-D-ribosyltransferase (EC 2.4.2.12), encoded by CFF8240_0022.
- H2O + beta-nicotinamide D-ribonucleotide ⇌ beta-nicotinamide D-riboside + phosphate in the intracellular. Nicotinamide ribonucleotide phosphohydrolase (EC 3.1.3.5), encoded by CFF8240_0325 or CFF8240_1753.